Folate Metabolism in an organism or community that the file does not name
Subsystem of SRR9274808.asm1 (Gibbons-Lab/2021_microbiome_course_data), a genome-scale metabolic model of an organism or community that the file does not name. It holds 13 reactions and 11 genes.
The model file names no subsystems; reactions are grouped by the subsystem or pathway that their identifiers have in BiGG, VMH, KEGG or MetaCyc, so a group may be only a fragment of its pathway.

- Folate + NADPH + H+ → 7,8-Dihydrofolate + NADP+ in the cytosol. Folate reductase (EC 1.5.1.3), encoded by k141_44_284. Rhea 31103, 31104; KEGG R02236; MetaNetX MNXR97400.
- ATP + Formate + 5,6,7,8-Tetrahydrofolate → 10-Formyltetrahydrofolate + ADP + Phosphate in the cytosol. Formate-tetrahydrofolate ligase (EC 6.3.4.3), encoded by k141_16_88 or k141_26_19. Rhea 20221, 20222; KEGG R00943; MetaNetX MNXR99672.
- H2O + 5,10-Methenyltetrahydrofolate ⇌ 10-Formyltetrahydrofolate + H+ in the cytosol. Methenyltetrahydrofolate cyclohydrolase (EC 1.5.1.15, 3.5.4.9), encoded by k141_16_88 or k141_26_19. Rhea 23700, 23701; KEGG R01655; MetaNetX MNXR101748.
- Glycine + NAD+ + 5,6,7,8-Tetrahydrofolate → CO2 + 5,10-Methylenetetrahydrofolate + NADH + Ammonium in the cytosol. Glycine Cleavage System (EC 1.4.4.2, 1.8.1.4, 2.1.2.10), encoded by k141_20_10 or (k141_20_10 and k141_2_158). Rhea 27758, 27759; KEGG R01221; MetaNetX MNXR100330.
- 5,10-Methylenetetrahydrofolate + NADP+ ⇌ 5,10-Methenyltetrahydrofolate + NADPH in the cytosol. Methylenetetrahydrofolate dehydrogenase (NADP) (EC 1.5.1.5), encoded by k141_16_88 or k141_26_19. Rhea 22812, 22813; KEGG R01220; MetaNetX MNXR101749.
- H2O + 5,10-Methenyltetrahydrofolate → 10-Formyltetrahydrofolate + H+ in the cytosol. Methenyltetrahydrofolate cyclohydrolase (EC 1.5.1.15, 3.5.4.9), encoded by k141_26_19. Rhea 23700, 23701; KEGG R01655; MetaNetX MNXR101748.
- H2O + 5,10-Methenyltetrahydrofolate → 5-Formyltetrahydrofolate + H+ in the cytosol. Tetrahydrofolate aminomethyltransferase (EC 2.1.2.10), encoded by k141_2_118. Rhea 34767, 34768; KEGG R02300; MetaNetX MNXR99614.
- 5-Formyltetrahydrofolate + ATP → ADP + 5,10-Methenyltetrahydrofolate + Phosphate in the cytosol. 5 formethyltetrahydrofolate cyclo ligase (EC 6.3.3.2), encoded by k141_44_380. Rhea 10488, 10489; KEGG R02301; MetaNetX MNXR99668.
- 5,10-Methylenetetrahydrofolate + NAD+ → 5,10-Methenyltetrahydrofolate + NADH in the cytosol. Methylenetetrahydrofolate dehydrogenase  NAD (EC 1.5.1.15), encoded by k141_26_19. Rhea 22892, 22893; KEGG R01218; MetaNetX MNXR101750.
- 2 H+ + 5,10-Methylenetetrahydrofolate + NADH → 5-Methyltetrahydrofolate + NAD+ in the cytosol. 5,10-methylenetetrahydrofolate reductase (NADH) (EC 1.5.1.20), encoded by k141_26_108. Rhea 19821, 19822; KEGG R07168; MetaNetX MNXR101751.
- 2 H+ + 5,10-Methylenetetrahydrofolate + NADPH → 5-Methyltetrahydrofolate + NADP+ in the cytosol. 5 10 methylenetetrahydrofolatereductase  NADPH (EC 1.5.1.20), encoded by k141_26_108. Rhea 19817, 19818; KEGG R01224; MetaNetX MNXR101752.
- 2 Amino 4 hydroxy 6 hydroxymethyl 7 8 dihydropteridine + ATP → 2 Amino 4 hydroxy 6 hydroxymethyl 7 8 dihydropteridine diphosphate + AMP + H+ in the cytosol. 2-amino-4-hydroxy-6-hydroxymethyldihydropteridine diphosphokinase, encoded by k141_44_262 or k141_44_264. MetaNetX MNXR138523.
- 2 Amino 4 hydroxy 6 hydroxymethyl 7 8 dihydropteridine diphosphate + 4-Aminobenzoate → Dihydropteroate + Diphosphate in the cytosol. Dihydropteroate synthase (EC 2.5.1.15), encoded by k141_44_263. MetaNetX MNXR143108.

Genes: k141_44_263, k141_44_284, k141_44_380, k141_16_88, k141_26_19, k141_20_10, k141_2_158, k141_44_262, k141_44_264, k141_26_108, k141_2_118